De Novo Triacylglycerol Biosynthesis TG(a-25:0/14:0/20:0) (PW148440)

Organism: Mus musculus
Category: Metabolic
Propagated by homology from PW039735

Summary:
A triglyceride (TG, triacylglycerol, TAG, or triacylglyceride) is an ester derived from glycerol and three fatty acids. Triglycerides are the main constituents of body fat in humans and other animals, as well as vegetable fat. They are also present in the blood to enable the bidirectional transference of adipose fat and blood glucose from the liver, and are a major component of human skin oils. (Wikipedia) De novo biosynthesis of triglycerides is also known as the phosphatidic acid pathway, and it is mainly associated with the liver and adipose tissue. All membrane-localized enzymes are coloured dark green in the image. First, dihydroxyacetone phosphate (or glycerone phosphate) from glycolysis is used by the cytosolic enzyme glycerol-3-phosphate dehydrogenase [NAD(+)] to synthesize sn-glycerol 3-phosphate. Second, the mitochondrial outer membrane enzyme glycerol-3-phosphate acyltransferase esterifies an acyl-group to the sn-1 position of sn-glycerol 3-phosphate to form 1-acyl-sn-glycerol 3-phosphate (lysophosphatidic acid or LPA). The next three steps are localized to the endoplasmic reticulum membrane. The enzyme 1-acyl-sn-glycerol-3-phosphate acyltransferase converts LPA into phosphatidic acid (1,2-diacyl-sn-glycerol 3-phosphate) by esterifying an acyl-group to the sn-2 position of the glycerol backbone. Next, magnesium-dependent phosphatidate phosphatase catalyzes the conversion of phosphatidic acid into diacylglycerol. Last, the enzyme diacylglycerol O-acyltransferase synthesizes triacylglycerol from diacylglycerol and a fatty acyl-CoA.

Reactions among these elements:
1. Dihydroxyacetone phosphate + NADH => Glycerol 3-phosphate + NAD; catalysed by Glycerol-3-phosphate dehydrogenase [NAD(+)], cytoplasmic (Gpd1)
2. Anteisopentacosanoyl-CoA + Glycerol 3-phosphate => Coenzyme A + LysoPA(a-25:0/0:0); catalysed by Glycerol-3-phosphate acyltransferase (Gpam)
3. LysoPA(a-25:0/0:0) + Tetradecanoyl-CoA  => Coenzyme A + PA(a-25:0/14:0); catalysed by 1-Acyl-sn-glycerol-3-phosphate acyltransferase (Agpat2)
4. PA(a-25:0/14:0) + Water => DG(a-25:0/14:0/0:0) + Phosphate; catalysed by Phosphatidate phosphatase (Lpin1)
5. DG(a-25:0/14:0/0:0) + Eicosanoyl-CoA => TG(a-25:0/14:0/20:0) + Coenzyme A; catalysed by Diacylglycerol O-acyltransferase

Proteins:
Glycerol-3-phosphate dehydrogenase [NAD(+)], cytoplasmic (Gpd1, P13707)

Metabolites:
Anteisopentacosanoyl-CoA; Coenzyme A; DG(a-25:0/14:0/0:0); Dihydroxyacetone phosphate; Eicosanoyl-CoA; Glycerol 3-phosphate; Hydrogen Ion; LysoPA(a-25:0/0:0); NAD; NADH; PA(a-25:0/14:0); Phosphate; Tetradecanoyl-CoA ; TG(a-25:0/14:0/20:0); Water